Generated by homology with MetaCyc database (JunGeng/Microbiota-D3): Entner-Doudoroff pathway II (non-phosphorylative)
Organism: Streptococcus gallolyticus subsp. gallolyticus DSM 16831
3 reactions and 3 genes.

1. glycerate 2-kinase (GKI-RXN), EC 2.7.1.165
   ATP + (R)-glycerate → 2-phospho-D-glycerate + ADP + H+  (system)
   Genes: FOC63_RS00305 [WP_009854553.1]

2. enolase;phosphoglycerate enolase;phosphopyruvate hydratase (2PGADEHYDRAT-RXN), EC 4.2.1.11
   2-phospho-D-glycerate ⇌ phosphoenolpyruvate + H2O  (system)
   Genes: eno [WP_012962183.1]

3. pyruvate kinase (PEPDEPHOS-RXN), EC 2.7.1.40
   ADP + phosphoenolpyruvate + H+ → ATP + pyruvate  (system)
   Genes: pyk [WP_009854093.1]